One subsystem of Path2Models BMID000000141234, a genome-scale metabolic model of Thermoanaerobacter tengcongensis (strain DSM 15242 / JCM 11007 / NBRC 100824 / MB4): 25 reactions and 30 genes.
The model assigns no subsystems; reactions are grouped by the KEGG pathway of their KEGG reaction, so a group may be only a fragment of its pathway. Arrows are two-way because the pipeline did not curate directions.

1. D-fructose-1,6-bisphosphate D-glyceraldehyde-3-phosphate-lyase (glycerone-phosphate-forming), EC 4.1.2.13
   D-fructofuranose 1,6-bisphosphate(4-) <-> D-glyceraldehyde 3-phosphate + glycerone phosphate  (intracellular)
   Genes: TTE0137 or TTE0285
   KEGG R01068, R01070

2. ATP:glycerone phosphotransferase, EC 2.7.1.29
   H(+) + ADP + glycerone phosphate <-> ATP + glycerone  (intracellular)
   Genes: TTE1996 or TTE1997
   KEGG R01011

3. ATP:D-fructose-6-phosphate 1-phosphotransferase, EC 2.7.1.11
   H(+) + D-fructofuranose 1,6-bisphosphate(4-) + ADP <-> ATP + beta-D-fructofuranose 6-phosphate(2-)  (intracellular)
   Genes: TTE1816 or TTE0285
   KEGG R00756, R04779

4. D-Fructose-1,6-bisphosphate 1-phosphohydrolase, EC 3.1.3.11
   H2O + D-fructofuranose 1,6-bisphosphate(4-) <-> beta-D-fructofuranose 6-phosphate(2-) + phosphate  (intracellular)
   Genes: TTE0285 or TTE1816
   KEGG R00762, R04780

5. acetyl-CoA:phosphate acetyltransferase, EC 2.3.1.8
   CoA + acetyl phosphate(2-) <-> acetyl-CoA(4-) + phosphate  (intracellular)
   Genes: TTE1482
   KEGG R00230

6. pyruvate:ferredoxin 2-oxidoreductase (CoA-acetylating), EC 1.2.7.-, 1.2.7.1
   H(+) + CO(2) + reduced ferredoxin + acetyl-CoA(4-) <-> CoA + oxidized ferredoxin + pyruvate  (intracellular)
   Genes: TTE0088 or TTE0186 or TTE0187 or TTE0188 or TTE0688 or TTE0689 or TTE0690 or TTE1674 or TTE0445
   KEGG R01196

7. carbon-monoxide,water:ferredoxin oxidoreductase, EC 1.2.7.4
   CO(2) + reduced ferredoxin <-> oxidized ferredoxin + H2O + carbon monoxide(1+)  (intracellular)
   Genes: TTE1707 or TTE1708
   KEGG R07157

8. carbon monoxide dehydrogenase/acetyl-CoA synthase (CODH/ACS), EC 1.2.7.4, 1.2.99.2, 2.1.1.245, 2.3.1.-, 2.3.1.169
   H(+) + acetyl-CoA(4-) + 5,6,7,8-tetrahydromethanopterin(3-) <-> CoA + 5-methyl-5,6,7,8-tetrahydromethanopterin + carbon monoxide(1+)  (intracellular)
   Genes: TTE1707 or TTE1708
   KEGG R09096

9. ATP:pyruvate,water phosphotransferase, EC 2.7.9.2
   H2O + pyruvate + ATP <-> 2 H(+) + AMP + phosphoenolpyruvate + phosphate  (intracellular)
   Genes: TTE1815
   KEGG R00199

10. 2-phospho-D-glycerate hydro-lyase (phosphoenolpyruvate-forming), EC 4.2.1.11
   H2O + phosphoenolpyruvate <-> 2-phospho-D-glycerate  (intracellular)
   Genes: TTE1759
   KEGG R00658

11. 2-Phospho-D-glycerate 2,3-phosphomutase, EC 5.4.2.1, 5.4.2.4
   3-phospho-D-glycerate <-> 2-phospho-D-glycerate  (intracellular)
   Genes: TTE1346 or TTE2487
   KEGG R01518

12. phosphate:oxaloacetate carboxy-lyase (adding phosphate;phosphoenolpyruvate-forming), EC 4.1.1.31
   H(+) + oxaloacetate + phosphate <-> CO(2) + H2O + phosphoenolpyruvate  (intracellular)
   Genes: TTE1783
   KEGG R00345

13. Formylmethanofuran:(acceptor) oxidoreductase, EC 1.2.99.5
   4 H(+) + methanofuranate(4-) + CO(2) + AH2 <-> N-formylmethanofuran(5-) + H2O + an oxidized electron acceptor  (intracellular)
   Genes: TTE1865
   KEGG R03015

14. R08060, EC 1.2.99.5
   N-formylmethanofuran(5-) + H2O <-> methanofuranate(4-) + formate  (intracellular)
   Genes: TTE1865
   KEGG R08060

15. Formate:NAD+ oxidoreductase, EC 1.2.1.2
   formate + NAD(+) <-> NADH(2-) + CO(2)  (intracellular)
   KEGG R00519

16. 3-Phospho-D-glycerate:NAD+ 2-oxidoreductase, EC 1.1.1.95
   H(+) + NADH(2-) + 3-phospho-hydroxypyruvate <-> 3-phospho-D-glycerate + NAD(+)  (intracellular)
   Genes: TTE2613
   KEGG R01513

17. D-Glycerate:NAD+ 2-oxidoreductase, EC 1.1.1.26, 1.1.1.29, 1.1.1.79, 1.1.1.81
   H(+) + NADH(2-) + 3-hydroxypyruvate <-> D-glycerate + NAD(+)  (intracellular)
   Genes: TTE1946
   KEGG R01388

18. Acetate:CoA ligase (AMP-forming), EC 6.2.1.1
   diphosphate(3-) + AMP + acetyl-CoA(4-) <-> CoA + acetate + ATP  (intracellular)
   KEGG R00235

19. ATP:acetate phosphotransferase, EC 2.7.2.1, 2.7.2.15
   acetyl phosphate(2-) + ADP <-> acetate + ATP  (intracellular)
   Genes: TTE1481
   KEGG R00315

20. (R)-2-phospho-3-sulfolactate phosphohydrolase, EC 3.1.3.71
   (2R)-2-O-phosphonato-3-sulfonatolactate(4-) + H2O <-> (R)-3-sulfolactate + phosphate  (intracellular)
   Genes: TTE1972
   KEGG R05789

21. 3-Phosphoserine:2-oxoglutarate aminotransferase, EC 2.6.1.52
   2-oxoglutarate + O-phospho-L-serine <-> 3-phospho-hydroxypyruvate + L-glutamate  (intracellular)
   KEGG R04173

22. O-phospho-L-serine phosphohydrolase, EC 3.1.3.2, 3.1.3.26, 3.1.3.3, 3.1.3.8
   H2O + O-phospho-L-serine <-> L-serine + phosphate  (intracellular)
   Genes: MetaCyc_GJEB_4414_MONOMER
   KEGG R00582

23. 5,10-Methylenetetrahydrofolate:glycine hydroxymethyltransferase, EC 2.1.2.1
   (6R)-5,10-methylenetetrahydrofolate + H2O + glycine <-> L-serine + (6S)-5,6,7,8-tetrahydrofolate  (intracellular)
   Genes: TTE2130 or TTE0296
   KEGG R00945

24. 5,10-methylenetetrahydromethanopterin:glycine hydroxymethyltransferase, EC 2.1.2.-, 2.1.2.1
   H2O + glycine + 5,10-methylenetetrahydromethanopterin(3-) <-> L-serine + 5,6,7,8-tetrahydromethanopterin(3-)  (intracellular)
   Genes: TTE2130
   KEGG R09099

25. L-Serine:glyoxylate aminotransferase, EC 2.6.1.45
   L-serine + glyoxylate <-> glycine + 3-hydroxypyruvate  (intracellular)
   Genes: TTE2130
   KEGG R00588

Genes: TTE0137, TTE0285, TTE1759, TTE1346, TTE2487, TTE1816, TTE2613, TTE2130, TTE0296, TTE1482, TTE1481, TTE1996, TTE1997, TTE1946, TTE1707, TTE1708, TTE1865, TTE1972, TTE0088, TTE0186, TTE0187, TTE0188, TTE0688, TTE0689, TTE0690, TTE1674, TTE0445, TTE1783, TTE1815, MetaCyc_GJEB_4414_MONOMER

Subsystem: Methane metabolism